One subsystem of AGORA2 Helicobacter pylori Hp H 36, a genome-scale metabolic model of Helicobacter pylori Hp H 36, version 2.01: 124 reactions and 108 genes.
Reactions are grouped by the subsystem they have in other AGORA2 strains.

- ATP + H2O => ADP + H+ + phosphate in the cytoplasm. Demand for ATP, Cytosolic, no gene assigned.
- => DNA replication in the cytoplasm. DNA replication, encoded by (WP_001151030.1 or AYS58_RS04505) and unknown genes and AYS58_RS03370 and unknown genes and AYS58_RS03100 and unknown gene and (AYS58_RS00620 or WP_000632210.1 or WP_000601540.1 or AYS58_RS03765 or AYS58_RS03760) and AYS58_RS07455 and unknown gene and (WP_001181956.1 or AYS58_RS03375) and unknown gene and AYS58_RS04075 and (AYS58_RS07290 or WP_000655374.1 or WP_000681435.1 or AYS58_RS01170) and AYS58_RS04590 and unknown gene and (WP_000482495.1 or AYS58_RS06720) and AYS58_RS07805 and unknown genes.
- => Protein biosynthesis in the cytoplasm. Protein biosynthesis, encoded by AYS58_RS06715 and (WP_001223436.1 or AYS58_RS06165) and AYS58_RS03175 and AYS58_RS07035 and AYS58_RS03505 and unknown gene and AYS58_RS07090 and AYS58_RS07080 and AYS58_RS02060 and AYS58_RS07020 and AYS58_RS07025 and AYS58_RS06990 and AYS58_RS07050 and AYS58_RS01470 and AYS58_RS07065 and AYS58_RS07100 and AYS58_RS04085 and AYS58_RS06760 and AYS58_RS01205 and AYS58_RS03260 and AYS58_RS00280 and AYS58_RS03180 and AYS58_RS06965 and AYS58_RS06235 and AYS58_RS06460 and AYS58_RS02160 and AYS58_RS06985 and AYS58_RS07085 and AYS58_RS02590 and AYS58_RS00090 and AYS58_RS03820 and AYS58_RS07030 and AYS58_RS05930 and AYS58_RS06465 and AYS58_RS02815 and AYS58_RS07055 and AYS58_RS00995 and AYS58_RS07075 and AYS58_RS07060 and AYS58_RS06425 and AYS58_RS05585 and AYS58_RS07045 and AYS58_RS07095 and AYS58_RS00315 and AYS58_RS05295 and AYS58_RS05915 and AYS58_RS01195 and AYS58_RS07040 and AYS58_RS00990 and AYS58_RS06205 and AYS58_RS06470 and AYS58_RS06495 and AYS58_RS07390 and AYS58_RS05840 and (WP_000126889.1 or AYS58_RS04640) and AYS58_RS06980 and unknown gene and AYS58_RS03695 and unknown gene and AYS58_RS06700 and AYS58_RS07015 and AYS58_RS04300 and AYS58_RS06975 and AYS58_RS06725 and AYS58_RS04690 and AYS58_RS07105 and AYS58_RS00960 and AYS58_RS07070 and AYS58_RS06225 and AYS58_RS01555 and AYS58_RS02055 and AYS58_RS07010 and AYS58_RS06450 and AYS58_RS06445 and AYS58_RS07555 and AYS58_RS01210 and AYS58_RS03325.
- => RNA transcription in the cytoplasm. RNA transcription, encoded by AYS58_RS04200 and AYS58_RS06455 and (AYS58_RS04320 or WP_001873211.1) and AYS58_RS06970 and (AYS58_RS01015 or WP_000725880.1) and unknown genes and AYS58_RS07730 and AYS58_RS06210 and unknown gene and (AYS58_RS07395 or WP_001112499.1) and AYS58_RS06455 and unknown gene.
Boundary reactions, cytoplasm, leaves the system: 4-Hydroxy-benzyl alcohol; 5-deoxyribose; 5-Methylthio-D-ribose; S-Adenosyl-4-methylthio-2-oxobutanoate; Sodium; Biotin; 5-Deoxyadenosine; L-homocysteine.
Boundary reactions, cytoplasm, both ways: 4,5-dihydroxy-2,3-pentanedione; Produced biomass; Sulfur.
Boundary reactions, extracellular, both ways: 7-Aminoclonazepam; chenodeoxycholate; Acetate; Acetoacetate; Adenine; Adenosylcobalamin; 2-Oxoglutarate; L-alanine; L-alanyl-L-aspartate; L-alanyl-L-glutamine; L-alanyl-L-glutamate; L-alanylglycine; L-alanyl-L-histidine; L-alanyl-L-leucine; L-alanyl-L-threonine; 7-Amino Nitrozepam; L-arginine; L-asparagine; L-aspartate; Biotin; Butyrate; benzoate; Benzamide; calcium(2+); L-cysteinylglycine; Chloramphenicol; Cholate; Chloride; Carbon dioxide; Co2+; Cu2+; L-cysteine; Clonazepam; deoxycholic acid; glycochenodeoxycholate; Fe2+; Fe3+; Folate; Fumarate; D-Galactose; glycocholate; D-glucose; D-gluconate; L-glutamine; L-glutamate; Glycine; Glycyl-L-asparagine; Glycyl-L-aspartate; glycine betaine; Glycerol; Gly-Cys; Glycyl-L-glutamine; Glycyl-L-glutamate; Glycylleucine; Glycyl-L-methionine; Glycylphenylalanine; Glycylproline; Glycyl-L-tyrosine; proton; Water; Hydrogen sulfide; L-histidine; Hypoxanthine; L-isoleucine; potassium; L-lactate; L-leucine; L-lysine; L-malate; D-Methionine; L-methionine; L-methionyl-L-alanine; L-methionine-R-sulfoxide; L-Methionine Sulfoxide; magnesium; Mn2+; Menaquinone 8; Sodium; Nicotinamide; Nitrosochloramphenicol; Ammonium; nickel; Nitrite; Nitrazepam, Benzalin, Neozepam; O2; L-phenylalanine; Protoheme; hydrogenphosphate; Pimelate; (R)-Pantothenate; Diphosphate; L-proline; Putrescine; Pyridoxine; Pyruvate; Riboflavin; L-serine; sulfate; Spermidine; Succinate; Taurine; taurocholate; taurochenodeoxycholate; Taurodeoxycholic acid; Thiamin; Thymidine; Urea; L-valine; Zinc.

Genes: WP_001151030.1, AYS58_RS04505, AYS58_RS03370, AYS58_RS03100, AYS58_RS00620, WP_000632210.1, WP_000601540.1, AYS58_RS03765, AYS58_RS03760, AYS58_RS07455, WP_001181956.1, AYS58_RS03375, AYS58_RS04075, AYS58_RS07290, WP_000655374.1, WP_000681435.1, AYS58_RS01170, AYS58_RS04590, WP_000482495.1, AYS58_RS06720, AYS58_RS07805, AYS58_RS06715, WP_001223436.1, AYS58_RS06165, AYS58_RS03175, AYS58_RS07035, AYS58_RS03505, AYS58_RS07090, AYS58_RS07080, AYS58_RS02060, AYS58_RS07020, AYS58_RS07025, AYS58_RS06990, AYS58_RS07050, AYS58_RS01470, AYS58_RS07065, AYS58_RS07100, AYS58_RS04085, AYS58_RS06760, AYS58_RS01205, AYS58_RS03260, AYS58_RS00280, AYS58_RS03180, AYS58_RS06965, AYS58_RS06235, AYS58_RS06460, AYS58_RS02160, AYS58_RS06985, AYS58_RS07085, AYS58_RS02590, AYS58_RS00090, AYS58_RS03820, AYS58_RS07030, AYS58_RS05930, AYS58_RS06465, AYS58_RS02815, AYS58_RS07055, AYS58_RS00995, AYS58_RS07075, AYS58_RS07060, AYS58_RS06425, AYS58_RS05585, AYS58_RS07045, AYS58_RS07095, AYS58_RS00315, AYS58_RS05295, AYS58_RS05915, AYS58_RS01195, AYS58_RS07040, AYS58_RS00990, AYS58_RS06205, AYS58_RS06470, AYS58_RS06495, AYS58_RS07390, AYS58_RS05840, WP_000126889.1, AYS58_RS04640, AYS58_RS06980, AYS58_RS03695, AYS58_RS06700, AYS58_RS07015, AYS58_RS04300, AYS58_RS06975, AYS58_RS06725, AYS58_RS04690, AYS58_RS07105, AYS58_RS00960, AYS58_RS07070, AYS58_RS06225, AYS58_RS01555, AYS58_RS02055, AYS58_RS07010, AYS58_RS06450, AYS58_RS06445, AYS58_RS07555, AYS58_RS01210, AYS58_RS03325, AYS58_RS04200, AYS58_RS06455, AYS58_RS04320, WP_001873211.1, AYS58_RS06970, AYS58_RS01015, WP_000725880.1, AYS58_RS07730, AYS58_RS06210, AYS58_RS07395, WP_001112499.1

Subsystem: Exchange/demand reaction